MetaCyc:sucrose degradation II (sucrose synthase) in an organism or community that the file does not name
Subsystem of Model Exported from COBRA Toolbox (emilpaulitz/PCM), a genome-scale metabolic model of an organism or community that the file does not name. It holds 4 reactions and 7 genes.

reaction | equation | compartment | EC | gene rule | PMID
R02740: alpha-D-Glucose 6-phosphate ketol-isomerase | alpha-D-Glucose 6-phosphate ⇌ D-Fructose 6-phosphate | chloroplast | 5.3.1.9 | LOC117906609 or lcl_NC_048448.1_prot_XP_034675601.1_753 | -
R03920: ATP:D-fructose 6-phosphotransferase | Adenosine 5-triphosphate + H+, proton + beta-D-Fructose ⇌ Adenosine 5-diphosphate + D-Fructose 6-phosphate | chloroplast | 2.7.1.1, 2.7.1.4 | LOC117906935 or LOC117930681 | -
PGM_h: Phosphoglucomutase | beta-D-glucose 6-phosphate ⇌ Glucose 1-phosphate | chloroplast | 5.4.2.2 | LOC117933642 or lcl_NC_048431.1_prot_XP_034686946.1_780 or lcl_NC_048446.1_prot_XP_034711006.1_745 | -
R08639: alpha-D-glucose 1,6-phosphomutase | 2 H+, proton + Glucose 1-phosphate ⇌ D-Glucose 6-phosphate | chloroplast | 5.4.2.2 | LOC117933642 or lcl_NC_048446.1_prot_XP_034711006.1_745 | -

Genes: LOC117906609, lcl_NC_048448.1_prot_XP_034675601.1_753, LOC117933642, lcl_NC_048446.1_prot_XP_034711006.1_745, lcl_NC_048431.1_prot_XP_034686946.1_780, LOC117906935, LOC117930681